Neurona_GABA_Angarita2024 (gibbslab/GSMs): Transport, extracellular (part 3 of 6)
Organism: Homo sapiens
796 reactions and 135 genes.

249. Major Facilitator (Mfs) Tcdb:2.A.1.13.1 (r2088)
   2-Hydroxybutyrate [cytosol] + Formate [extracellular space] ⇌ 2-Hydroxybutyrate [extracellular space] + Formate [cytosol]
   Genes: SLC16A1
   Evidence: PMID 12739169

250. Major Facilitator (Mfs) Tcdb:2.A.1.13.1 (r2089)
   2-Hydroxybutyrate [cytosol] + Propionate [extracellular space] ⇌ 2-Hydroxybutyrate [extracellular space] + Propionate [cytosol]
   Genes: SLC16A1
   Evidence: PMID 12739169

251. Major Facilitator (Mfs) Tcdb:2.A.1.13.1 (r2090)
   2-Hydroxybutyrate [cytosol] + (S)-Lactate [extracellular space] ⇌ 2-Hydroxybutyrate [extracellular space] + (S)-Lactate [cytosol]
   Genes: SLC16A1
   Evidence: PMID 12739169

252. Major Facilitator (Mfs) Tcdb:2.A.1.13.1 (r2091)
   2-Hydroxybutyrate [cytosol] + Butyrate [extracellular space] ⇌ 2-Hydroxybutyrate [extracellular space] + Butyrate [cytosol]
   Genes: SLC16A1
   Evidence: PMID 12739169

253. Major Facilitator (Mfs) Tcdb:2.A.1.13.1 (r2092)
   2-Hydroxybutyrate [cytosol] + All-Trans-Retinoate [extracellular space] ⇌ 2-Hydroxybutyrate [extracellular space] + All-Trans-Retinoate [cytosol]
   Genes: SLC16A1
   Evidence: PMID 12739169

254. Major Facilitator (Mfs) Tcdb:2.A.1.13.1 (r2109)
   2-Hydroxybutyrate [cytosol] + 2-Oxoglutarate [extracellular space] ⇌ 2-Oxoglutarate [cytosol] + 2-Hydroxybutyrate [extracellular space]
   Genes: SLC16A1
   Evidence: PMID 12739169

255. Major Facilitator (Mfs) Tcdb:2.A.1.13.1 (r2133)
   2-Hydroxybutyrate [cytosol] + (R)-3-Hydroxybutyrate [extracellular space] ⇌ 2-Hydroxybutyrate [extracellular space] + (R)-3-Hydroxybutyrate [cytosol]
   Genes: SLC16A1
   Evidence: PMID 12739169

256. Major Facilitator (Mfs) Tcdb:2.A.1.13.1 (r2100)
   (R)-3-Hydroxybutyrate [cytosol] + Pyruvate [extracellular space] ⇌ Pyruvate [cytosol] + (R)-3-Hydroxybutyrate [extracellular space]
   Genes: SLC16A1
   Evidence: PMID 12739169

257. Major Facilitator (Mfs) Tcdb:2.A.1.13.1 (r2120)
   (R)-3-Hydroxybutyrate [cytosol] + Formate [extracellular space] ⇌ (R)-3-Hydroxybutyrate [extracellular space] + Formate [cytosol]
   Genes: SLC16A1
   Evidence: PMID 12739169

258. Major Facilitator (Mfs) Tcdb:2.A.1.13.1 (r2124)
   (R)-3-Hydroxybutyrate [cytosol] + Propionate [extracellular space] ⇌ Propionate [cytosol] + (R)-3-Hydroxybutyrate [extracellular space]
   Genes: SLC16A1
   Evidence: PMID 12739169

259. Major Facilitator (Mfs) Tcdb:2.A.1.13.1 (r2126)
   (R)-3-Hydroxybutyrate [cytosol] + Acetoacetate [extracellular space] ⇌ Acetoacetate [cytosol] + (R)-3-Hydroxybutyrate [extracellular space]
   Genes: SLC16A1
   Evidence: PMID 12739169

260. Major Facilitator (Mfs) Tcdb:2.A.1.13.1 (r2081)
   Acetoacetate [cytosol] + Formate [extracellular space] ⇌ Formate [cytosol] + Acetoacetate [extracellular space]
   Genes: SLC16A1
   Evidence: PMID 12739169

261. Major Facilitator (Mfs) Tcdb:2.A.1.13.1 (r2082)
   Acetoacetate [cytosol] + Propionate [extracellular space] ⇌ Propionate [cytosol] + Acetoacetate [extracellular space]
   Genes: SLC16A1
   Evidence: PMID 12739169

262. Major Facilitator (Mfs) Tcdb:2.A.1.13.1 (r2084)
   Acetoacetate [cytosol] + All-Trans-Retinoate [extracellular space] ⇌ All-Trans-Retinoate [cytosol] + Acetoacetate [extracellular space]
   Genes: SLC16A1
   Evidence: PMID 12739169

263. Major Facilitator (Mfs) Tcdb:2.A.1.13.1 (r2104)
   Acetoacetate [cytosol] + 2-Oxoglutarate [extracellular space] ⇌ 2-Oxoglutarate [cytosol] + Acetoacetate [extracellular space]
   Genes: SLC16A1
   Evidence: PMID 12739169

264. Major Facilitator (Mfs) Tcdb:2.A.1.13.1 (r2125)
   Butyrate [cytosol] + Acetoacetate [extracellular space] ⇌ Acetoacetate [cytosol] + Butyrate [extracellular space]
   Genes: SLC16A1
   Evidence: PMID 12739169

265. Acetoacetate Transport via Proton Symport (ACACt2), EC 2.3.1.9
   H+ [extracellular space] + Acetoacetate [extracellular space] ⇌ H+ [cytosol] + Acetoacetate [cytosol]
   Genes: SLC16A1 or SLC16A7
   Evidence: PMID 10510291, 11101640, 12739169, 7835905, 8476015, 9425115, 9508842, 9649795, 9786900, 9824713
   Note: originally named AACTP NCD

266. Major Facilitator (Mfs) Tcdb:2.A.1.13.1 (r2098)
   Butyrate [cytosol] + Pyruvate [extracellular space] ⇌ Pyruvate [cytosol] + Butyrate [extracellular space]
   Genes: SLC16A1
   Evidence: PMID 12739169

267. Major Facilitator (Mfs) Tcdb:2.A.1.13.1 (r2106)
   2-Oxoglutarate [extracellular space] + Butyrate [cytosol] ⇌ 2-Oxoglutarate [cytosol] + Butyrate [extracellular space]
   Genes: SLC16A1
   Evidence: PMID 12739169

268. Major Facilitator (Mfs) Tcdb:2.A.1.13.1 (r2093)
   2-Oxoglutarate [cytosol] + Pyruvate [extracellular space] ⇌ Pyruvate [cytosol] + 2-Oxoglutarate [extracellular space]
   Genes: SLC16A1
   Evidence: PMID 12739169

269. Major Facilitator (Mfs) Tcdb:2.A.1.13.1 (r2101)
   Acetate [cytosol] + 2-Oxoglutarate [extracellular space] ⇌ 2-Oxoglutarate [cytosol] + Acetate [extracellular space]
   Genes: SLC16A1
   Evidence: PMID 12739169

270. Major Facilitator (Mfs) Tcdb:2.A.1.13.1 (r2094)
   Acetate [cytosol] + Pyruvate [extracellular space] ⇌ Pyruvate [cytosol] + Acetate [extracellular space]
   Genes: SLC16A1
   Evidence: PMID 12739169

271. Major Facilitator (Mfs) Tcdb:2.A.1.13.1 (r2110)
   Acetate [extracellular space] + Formate [cytosol] ⇌ Acetate [cytosol] + Formate [extracellular space]
   Genes: SLC16A1
   Evidence: PMID 12739169

272. Major Facilitator (Mfs) Tcdb:2.A.1.13.1 (r2111)
   Acetate [extracellular space] + Propionate [cytosol] ⇌ Acetate [cytosol] + Propionate [extracellular space]
   Genes: SLC16A1
   Evidence: PMID 12739169

273. Major Facilitator (Mfs) Tcdb:2.A.1.13.1 (r2112)
   Acetate [extracellular space] + (S)-Lactate [cytosol] ⇌ Acetate [cytosol] + (S)-Lactate [extracellular space]
   Genes: SLC16A1
   Evidence: PMID 12739169

274. Major Facilitator (Mfs) Tcdb:2.A.1.13.1 (r2113)
   Acetate [extracellular space] + Butyrate [cytosol] ⇌ Acetate [cytosol] + Butyrate [extracellular space]
   Genes: SLC16A1
   Evidence: PMID 12739169

275. Major Facilitator (Mfs) Tcdb:2.A.1.13.1 (r2114)
   Acetate [extracellular space] + All-Trans-Retinoate [cytosol] ⇌ Acetate [cytosol] + All-Trans-Retinoate [extracellular space]
   Genes: SLC16A1
   Evidence: PMID 12739169

276. Major Facilitator (Mfs) Tcdb:2.A.1.13.1 (r2099)
   All-Trans-Retinoate [cytosol] + Pyruvate [extracellular space] ⇌ Pyruvate [cytosol] + All-Trans-Retinoate [extracellular space]
   Genes: SLC16A1
   Evidence: PMID 12739169

277. Major Facilitator (Mfs) Tcdb:2.A.1.13.1 (r2095)
   Formate [cytosol] + Pyruvate [extracellular space] ⇌ Pyruvate [cytosol] + Formate [extracellular space]
   Genes: SLC16A1
   Evidence: PMID 12739169

278. Major Facilitator (Mfs) Tcdb:2.A.1.13.1 (r2102)
   2-Oxoglutarate [extracellular space] + Formate [cytosol] ⇌ 2-Oxoglutarate [cytosol] + Formate [extracellular space]
   Genes: SLC16A1
   Evidence: PMID 12739169

279. Major Facilitator (Mfs) Tcdb:2.A.1.13.1 (r2103)
   Propionate [cytosol] + 2-Oxoglutarate [extracellular space] ⇌ 2-Oxoglutarate [cytosol] + Propionate [extracellular space]
   Genes: SLC16A1
   Evidence: PMID 12739169

280. Major Facilitator (Mfs) Tcdb:2.A.1.13.1 (r2105)
   2-Oxoglutarate [extracellular space] + (S)-Lactate [cytosol] ⇌ 2-Oxoglutarate [cytosol] + (S)-Lactate [extracellular space]
   Genes: SLC16A1
   Evidence: PMID 12739169

281. Major Facilitator (Mfs) Tcdb:2.A.1.13.1 (r2107)
   2-Oxoglutarate [extracellular space] + All-Trans-Retinoate [cytosol] ⇌ 2-Oxoglutarate [cytosol] + All-Trans-Retinoate [extracellular space]
   Genes: SLC16A1
   Evidence: PMID 12739169

282. Folate Transport by Oat1 (FOLOAT1tc)
   2-Oxoglutarate [cytosol] + Sodium [extracellular space] + Folate [extracellular space] ⇌ Sodium [cytosol] + 2-Oxoglutarate [extracellular space] + Folate [cytosol]
   Genes: SLC22A6

283. Transport of 2-Oxoadipate by Alpha-Ketoglutarate Antiport (2OXOADPt), EC 3.1.1.4
   2-Oxoadipate [cytosol] + 2-Oxoglutarate [extracellular space] ⇌ 2-Oxoglutarate [cytosol] + 2-Oxoadipate [extracellular space]
   Note: similar transport mechanism for mitochondrial transport of 2-oxoadipate, EntrezGene ID: 89874

284. Transport by Oat1/Oat3 into Extracellular Space (CE1918te)
   2-Oxoglutarate [cytosol] + 5-Hydroxytryptophol [extracellular space] ⇌ 2-Oxoglutarate [extracellular space] + 5-Hydroxytryptophol [cytosol]
   Genes: SLC22A6 or SLC22A8
   Evidence: PMID 14737013
   Note: Neurotransmitter metabolites, namely, 5-methoxyindole-3-acetic acid (5-MI-3-AA), homovanillic acid (HVA), vanilmandelic acid (VMA), 3,4-dihydroxyphenylacetic acid (DOPAC), 5-hydroxyindole-3-acetic acid (5-HI-3-AA), N-acetyl-5-hydroxytryptamine (NA-5-HTT), melatonin, 5-methoxytryptamine (5-MTT), 3,4-dihidroxymandelic acid (DHMA), 5-hydroxytryptophol, and 5-methoxytryptophol (5-MTP), but not methanephrine (MN), normethanephrine (NMN), and 3-methyltyramine (3-MT), at 2 mM, inhibited para-aminohippuric acid uptake mediated by hOAT1. On the other hand, melatonin, 5-MI-3-AA, NA-5-HTT, 5-MTT, 5-MTP, 

285. Folate Transport via Anion Antiport (FOLt2le)
   Folate [extracellular space] + Hydroxide Ion [cytosol] ⇌ Folate [cytosol] + Hydroxide Ion [extracellular space]

286. Hydroxyprogesterone Transport, Antiport (APRGSTRNt1e)
   (20S)-20-Hydroxypregn-4-En-3-One [extracellular space] + Hydroxide Ion [cytosol] ⇌ (20S)-20-Hydroxypregn-4-En-3-One [cytosol] + Hydroxide Ion [extracellular space]
   Genes: SLC19A1
   Evidence: PMID 17687501
   Note: These results suggest that progesterone inhibits reduced folate carrier (RFC). In conclusion, our results show that progesterone, a sterol produced by the placenta, inhibits both folic acid (FA) uptake and efflux in BeWo cells and primary cultured human trophoblasts.

287. HMR_7977, EC 1.1.1.27
   (20S)-20-Hydroxypregn-4-En-3-One [cytosol] ⇌ (20S)-20-Hydroxypregn-4-En-3-One [extracellular space]

288. Transport of Trans-4-Coumarate, Extracellular (T4HCINNMte)
   Trans-4-Coumarate [cytosol] + Hydroxide Ion [extracellular space] ⇌ Hydroxide Ion [cytosol] + Trans-4-Coumarate [extracellular space]
   Genes: SLC22A11
   Evidence: PMID 21538853, 17229912

289. Transport by Rfc into Extracellular Space (MLTHFte2)
   Hydroxide Ion [cytosol] + 5,10-Methylenetetrahydrofolate [extracellular space] ⇌ 5,10-Methylenetetrahydrofolate [cytosol] + Hydroxide Ion [extracellular space]
   Genes: SLC19A1 or SLC19A1
   Evidence: PMID 12852262
   Note: added folate transporter

290. Major Facilitator (Mfs) Tcdb:2.A.1.13.1 (r2119)
   Formate [extracellular space] + All-Trans-Retinoate [cytosol] ⇌ Formate [cytosol] + All-Trans-Retinoate [extracellular space]
   Genes: SLC16A1
   Evidence: PMID 12739169

291. Major Facilitator (Mfs) Tcdb:2.A.1.13.1 (r2116)
   Propionate [cytosol] + Formate [extracellular space] ⇌ Formate [cytosol] + Propionate [extracellular space]
   Genes: SLC16A1
   Evidence: PMID 12739169

292. Major Facilitator (Mfs) Tcdb:2.A.1.13.1 (r2117)
   Formate [extracellular space] + (S)-Lactate [cytosol] ⇌ Formate [cytosol] + (S)-Lactate [extracellular space]
   Genes: SLC16A1
   Evidence: PMID 12739169

293. Major Facilitator (Mfs) Tcdb:2.A.1.13.1 (r2118)
   Butyrate [cytosol] + Formate [extracellular space] ⇌ Formate [cytosol] + Butyrate [extracellular space]
   Genes: SLC16A1
   Evidence: PMID 12739169

294. Major Facilitator (Mfs) Tcdb:2.A.1.13.1 (r2122)
   Butyrate [cytosol] + Propionate [extracellular space] ⇌ Propionate [cytosol] + Butyrate [extracellular space]
   Genes: SLC16A1
   Evidence: PMID 12739169

295. Major Facilitator (Mfs) Tcdb:2.A.1.13.1 (r2130)
   All-Trans-Retinoate [cytosol] + Butyrate [extracellular space] ⇌ Butyrate [cytosol] + All-Trans-Retinoate [extracellular space]
   Genes: SLC16A1
   Evidence: PMID 12739169

296. Major Facilitator (Mfs) Tcdb:2.A.1.13.1 (r2131)
   (R)-3-Hydroxybutyrate [cytosol] + Butyrate [extracellular space] ⇌ (R)-3-Hydroxybutyrate [extracellular space] + Butyrate [cytosol]
   Genes: SLC16A1
   Evidence: PMID 12739169

297. Major Facilitator (Mfs) Tcdb:2.A.1.13.1 (r2129)
   (R)-3-Hydroxybutyrate [cytosol] + (S)-Lactate [extracellular space] ⇌ (R)-3-Hydroxybutyrate [extracellular space] + (S)-Lactate [cytosol]
   Genes: SLC16A1
   Evidence: PMID 12739169

298. Major Facilitator (Mfs) Tcdb:2.A.1.13.1 (r2132)
   (R)-3-Hydroxybutyrate [cytosol] + All-Trans-Retinoate [extracellular space] ⇌ (R)-3-Hydroxybutyrate [extracellular space] + All-Trans-Retinoate [cytosol]
   Genes: SLC16A1
   Evidence: PMID 12739169

299. Major Facilitator (Mfs) Tcdb:2.A.1.13.1 (r2123)
   All-Trans-Retinoate [cytosol] + Propionate [extracellular space] ⇌ Propionate [cytosol] + All-Trans-Retinoate [extracellular space]
   Genes: SLC16A1
   Evidence: PMID 12739169

300. Major Facilitator (Mfs) Tcdb:2.A.1.13.1 (r2096)
   Propionate [cytosol] + Pyruvate [extracellular space] ⇌ Pyruvate [cytosol] + Propionate [extracellular space]
   Genes: SLC16A1
   Evidence: PMID 12739169

301. Propionate Transport by Smct1 (PPASMCT1)
   Sodium [extracellular space] + Propionate [extracellular space] ⇌ Sodium [cytosol] + Propionate [cytosol]
   Genes: SLC5A8

302. Major Facilitator (Mfs) Tcdb:2.A.1.13.1 (r2097)
   (S)-Lactate [cytosol] + Pyruvate [extracellular space] ⇌ Pyruvate [cytosol] + (S)-Lactate [extracellular space]
   Genes: SLC16A1
   Evidence: PMID 12739169

303. Major Facilitator (Mfs) Tcdb:2.A.1.13.1 (r2128)
   All-Trans-Retinoate [cytosol] + (S)-Lactate [extracellular space] ⇌ All-Trans-Retinoate [extracellular space] + (S)-Lactate [cytosol]
   Genes: SLC16A1
   Evidence: PMID 12739169

304. Lactate Transport by Smct1 (L_LACt4r)
   Sodium [extracellular space] + (S)-Lactate [extracellular space] ⇌ Sodium [cytosol] + (S)-Lactate [cytosol]
   Genes: SLC5A8
   Evidence: PMID 8476015, 9425115

305. Transport of 15-Keto-Prostaglandin F2A, Lactate Antiport (15KPROSTGF2t), EC 3.1.1.4
   (S)-Lactate [extracellular space] + 15-Keto-Prostaglandin F2A [cytosol] ⇌ (S)-Lactate [cytosol] + 15-Keto-Prostaglandin F2A [extracellular space]
   Evidence: PMID 11997326

306. Transport of Prostaglandin E3, Lactate Antiport (C06439t)
   (S)-Lactate [extracellular space] + Prostaglandin-E3 [cytosol] ⇌ (S)-Lactate [cytosol] + Prostaglandin-E3 [extracellular space]
   Evidence: PMID 11997326

307. Resistance-Nodulation-Cell Division (Rnd) Tcdb:2.A.60.1.2 (r2329)
   Bicarbonate [cytosol] + Reduced Glutathione [cytosol] + Prostaglandin-E3 [extracellular space] ⇌ Bicarbonate [extracellular space] + Reduced Glutathione [extracellular space] + Prostaglandin-E3 [cytosol]
   Genes: SLCO2A1
   Evidence: PMID 11076394, 11076396, 14579113

308. Organic Anion Transporter 5 Utilized Transport (r2364)
   Prostaglandin-E3 [extracellular space] ⇌ Prostaglandin-E3 [cytosol]
   Genes: SLC22A10
   Evidence: PMID 11023036, 12739169, 12856180, 12883891, 1554704, 18021224, 4553030, 793184, 8725559, 8781017

309. Resistance-Nodulation-Cell Division (Rnd) Tcdb:2.A.60.1.2 (r2321)
   Bicarbonate [cytosol] + Reduced Glutathione [cytosol] + Prostaglandin-B1 [extracellular space] ⇌ Bicarbonate [extracellular space] + Reduced Glutathione [extracellular space] + Prostaglandin-B1 [cytosol]
   Genes: SLCO2A1
   Evidence: PMID 11076394, 11076396, 14579113

310. Organic Anion Transporter 5 Utilized Transport (r2356)
   Prostaglandin-B1 [extracellular space] ⇌ Prostaglandin-B1 [cytosol]
   Genes: SLC22A10
   Evidence: PMID 11023036, 12739169, 12856180, 12883891, 1554704, 18021224, 4553030, 793184, 8725559, 8781017

311. Resistance-Nodulation-Cell Division (Rnd) Tcdb:2.A.60.1.2 (r2322)
   Bicarbonate [cytosol] + Reduced Glutathione [cytosol] + Prostaglandin-B2 [extracellular space] ⇌ Bicarbonate [extracellular space] + Reduced Glutathione [extracellular space] + Prostaglandin-B2 [cytosol]
   Genes: SLCO2A1
   Evidence: PMID 11076394, 11076396, 14579113

312. Organic Anion Transporter 5 Utilized Transport (r2357)
   Prostaglandin-B2 [extracellular space] ⇌ Prostaglandin-B2 [cytosol]
   Genes: SLC22A10
   Evidence: PMID 11023036, 12739169, 12856180, 12883891, 1554704, 18021224, 4553030, 793184, 8725559, 8781017

313. Resistance-Nodulation-Cell Division (Rnd) Tcdb:2.A.60.1.2 (r2323)
   Bicarbonate [cytosol] + Reduced Glutathione [cytosol] + Prostaglandin-C1 [extracellular space] ⇌ Bicarbonate [extracellular space] + Reduced Glutathione [extracellular space] + Prostaglandin-C1 [cytosol]
   Genes: SLCO2A1
   Evidence: PMID 11076394, 11076396, 14579113

314. Resistance-Nodulation-Cell Division (Rnd) Tcdb:2.A.60.1.2 (r2324)
   Bicarbonate [cytosol] + Reduced Glutathione [cytosol] + Prostaglandin-C2 [extracellular space] ⇌ Bicarbonate [extracellular space] + Reduced Glutathione [extracellular space] + Prostaglandin-C2 [cytosol]
   Genes: SLCO2A1
   Evidence: PMID 11076394, 11076396, 14579113

315. Organic Anion Transporter 5 Utilized Transport (r2359)
   Prostaglandin-C2 [extracellular space] ⇌ Prostaglandin-C2 [cytosol]
   Genes: SLC22A10
   Evidence: PMID 11023036, 12739169, 12856180, 12883891, 1554704, 18021224, 4553030, 793184, 8725559, 8781017

316. Resistance-Nodulation-Cell Division (Rnd) Tcdb:2.A.60.1.2 (r2325)
   Bicarbonate [cytosol] + Reduced Glutathione [cytosol] + Prostaglandin-D1 [extracellular space] ⇌ Bicarbonate [extracellular space] + Reduced Glutathione [extracellular space] + Prostaglandin-D1 [cytosol]
   Genes: SLCO2A1
   Evidence: PMID 11076394, 11076396, 14579113

317. Organic Anion Transporter 5 Utilized Transport (r2360)
   Prostaglandin-D1 [extracellular space] ⇌ Prostaglandin-D1 [cytosol]
   Genes: SLC22A10
   Evidence: PMID 11023036, 12739169, 12856180, 12883891, 1554704, 18021224, 4553030, 793184, 8725559, 8781017

318. Resistance-Nodulation-Cell Division (Rnd) Tcdb:2.A.60.1.2 (r2326)
   Bicarbonate [cytosol] + Reduced Glutathione [cytosol] + Prostaglandin D2 [extracellular space] ⇌ Bicarbonate [extracellular space] + Reduced Glutathione [extracellular space] + Prostaglandin D2 [cytosol]
   Genes: SLCO2A1
   Evidence: PMID 11076394, 11076396, 14579113

319. Resistance-Nodulation-Cell Division (Rnd) Tcdb:2.A.60.1.2 (r2327)
   Bicarbonate [cytosol] + Reduced Glutathione [cytosol] + Prostaglandin-D3 [extracellular space] ⇌ Bicarbonate [extracellular space] + Reduced Glutathione [extracellular space] + Prostaglandin-D3 [cytosol]
   Genes: SLCO2A1
   Evidence: PMID 11076394, 11076396, 14579113

320. Organic Anion Transporter 5 Utilized Transport (r2362)
   Prostaglandin-D3 [extracellular space] ⇌ Prostaglandin-D3 [cytosol]
   Genes: SLC22A10
   Evidence: PMID 11023036, 12739169, 12856180, 12883891, 1554704, 18021224, 4553030, 793184, 8725559, 8781017

321. Resistance-Nodulation-Cell Division (Rnd) Tcdb:2.A.60.1.2 (r2328)
   Bicarbonate [cytosol] + Reduced Glutathione [cytosol] + Prostaglandin E1 [extracellular space] ⇌ Bicarbonate [extracellular space] + Prostaglandin E1 [cytosol] + Reduced Glutathione [extracellular space]
   Genes: SLCO2A1
   Evidence: PMID 11076394, 11076396, 14579113

322. Resistance-Nodulation-Cell Division (Rnd) Tcdb:2.A.60.1.2 (r2330)
   Bicarbonate [cytosol] + Reduced Glutathione [cytosol] + Prostaglandin-F1Alpha [extracellular space] ⇌ Bicarbonate [extracellular space] + Reduced Glutathione [extracellular space] + Prostaglandin-F1Alpha [cytosol]
   Genes: SLCO2A1
   Evidence: PMID 11076394, 11076396, 14579113

323. Organic Anion Transporter 5 Utilized Transport (r2365)
   Prostaglandin-F1Alpha [extracellular space] ⇌ Prostaglandin-F1Alpha [cytosol]
   Genes: SLC22A10
   Evidence: PMID 11023036, 12739169, 12856180, 12883891, 1554704, 18021224, 4553030, 793184, 8725559, 8781017

324. Resistance-Nodulation-Cell Division (Rnd) Tcdb:2.A.60.1.2 (r2332)
   Bicarbonate [cytosol] + Reduced Glutathione [cytosol] + Prostaglandin-F2Beta [extracellular space] ⇌ Bicarbonate [extracellular space] + Reduced Glutathione [extracellular space] + Prostaglandin-F2Beta [cytosol]
   Genes: SLCO2A1
   Evidence: PMID 11076394, 11076396, 14579113

325. Organic Anion Transporter 5 Utilized Transport (r2366)
   Prostaglandin-F2Beta [extracellular space] ⇌ Prostaglandin-F2Beta [cytosol]
   Genes: SLC22A10
   Evidence: PMID 11023036, 12739169, 12856180, 12883891, 1554704, 18021224, 4553030, 793184, 8725559, 8781017

326. Resistance-Nodulation-Cell Division (Rnd) Tcdb:2.A.60.1.2 (r2334)
   Bicarbonate [cytosol] + Reduced Glutathione [cytosol] + Prostaglandin H2 [extracellular space] ⇌ Bicarbonate [extracellular space] + Reduced Glutathione [extracellular space] + Prostaglandin H2 [cytosol]
   Genes: SLCO2A1
   Evidence: PMID 11076394, 11076396, 14579113

327. Resistance-Nodulation-Cell Division (Rnd) Tcdb:2.A.60.1.2 (r2335)
   Bicarbonate [cytosol] + Reduced Glutathione [cytosol] + Prostaglandin I2 [extracellular space] ⇌ Bicarbonate [extracellular space] + Reduced Glutathione [extracellular space] + Prostaglandin I2 [cytosol]
   Genes: SLCO2A1
   Evidence: PMID 11076394, 11076396, 14579113

328. Resistance-Nodulation-Cell Division (Rnd) Tcdb:2.A.60.1.14 (r2490)
   Bicarbonate [extracellular space] + Serotonin [cytosol] + S-Glutathionyl-Ethacrynic-Acid [extracellular space] → Bicarbonate [cytosol] + Serotonin [extracellular space] + S-Glutathionyl-Ethacrynic-Acid [cytosol]
   Genes: SLCO1A2
   Evidence: PMID 14579113

329. Resistance-Nodulation-Cell Division (Rnd) Tcdb:2.A.60.1.14 (r2186)
   Bicarbonate [cytosol] + S-Glutathionyl-Ethacrynic-Acid [cytosol] + Sulfoglycolithocholate [extracellular space] → Bicarbonate [extracellular space] + S-Glutathionyl-Ethacrynic-Acid [extracellular space] + Sulfoglycolithocholate [cytosol]
   Genes: SLCO1A2
   Evidence: PMID 11076394, 11076396, 14579113

330. Bicarbonate Transport (Na/Hco3 Symport) (HCO3_NAt)
   Bicarbonate [extracellular space] + Sodium [extracellular space] ⇌ Bicarbonate [cytosol] + Sodium [cytosol]
   Genes: SLC4A7
   Evidence: PMID 10993873, 14722772

331. Resistance-Nodulation-Cell Division (Rnd) Tcdb:2.A.60.1.14 (r2146)
   Bicarbonate [cytosol] + Reduced Glutathione [cytosol] + Ursodeoxycholate [extracellular space] → Bicarbonate [extracellular space] + Reduced Glutathione [extracellular space] + Ursodeoxycholate [cytosol]
   Genes: SLCO1A2
   Evidence: PMID 11076394, 11076396, 14579113

332. Symport of Bicarbonate and Sodium (3HCO3_NAt)
   3 Bicarbonate [extracellular space] + Sodium [extracellular space] ⇌ 3 Bicarbonate [cytosol] + Sodium [cytosol]
   Genes: SLC4A5 or SLC4A4 or SLC4A5 or SLC4A5 or SLC4A5
   Evidence: PMID 11875267, 18077606
   Note: Na/hco3 co-transporter, expressed at the basolateral side, meant for uptake of hco3, expressed highly in the intestine (NBC1).

333. Resistance-Nodulation-Cell Division (Rnd) Tcdb:2.A.60.1.14 (r2147)
   Bicarbonate [cytosol] + Reduced Glutathione [cytosol] + Tauroursodeoxycholate [extracellular space] → Bicarbonate [extracellular space] + Reduced Glutathione [extracellular space] + Tauroursodeoxycholate [cytosol]
   Genes: SLCO1A2
   Evidence: PMID 11076394, 11076396, 14579113

334. Transport of Phosphoenolpyruvate (PEPtr), EC 1.5.1.2
   Bicarbonate [extracellular space] + Phosphoenolpyruvate [cytosol] ⇌ Bicarbonate [cytosol] + Phosphoenolpyruvate [extracellular space]

335. Resistance-Nodulation-Cell Division (Rnd) Tcdb:2.A.60.1.14 (r2148)
   Bicarbonate [cytosol] + Reduced Glutathione [cytosol] + Glycoursodeoxycholate [extracellular space] → Bicarbonate [extracellular space] + Reduced Glutathione [extracellular space] + Glycoursodeoxycholate [cytosol]
   Genes: SLCO1A2
   Evidence: PMID 11076394, 11076396, 14579113

336. Transport of Deoxycholate, Antiport with Bicarbonate (C04483t2)
   Bicarbonate [extracellular space] + Deoxycholate [cytosol] ⇌ Bicarbonate [cytosol] + Deoxycholate [extracellular space]
   Evidence: PMID 9334206
   Note: These data indicate that oatp-mediated taurocholate transport is Na+-independent, saturable, and accompanied by HCO3- exchange. We conclude that organic anion/base exchange is an important, potentially regulatable component of oatp function.

337. Transport of Taurodeoxycholate, Antiport with Bicarbonate (C05463t2)
   Bicarbonate [extracellular space] + Taurodeoxycholic Acid [cytosol] ⇌ Bicarbonate [cytosol] + Taurodeoxycholic Acid [extracellular space]
   Evidence: PMID 9334206
   Note: These data indicate that oatp-mediated taurocholate transport is Na+-independent, saturable, and accompanied by HCO3- exchange. We conclude that organic anion/base exchange is an important, potentially regulatable component of oatp function.

338. Transport of 5Beta-Cholestane-3Alpha, 7Alpha, 12Alpha, 24S, 25-Pentol, Atiport with Bicarbonate (CE1273t2)
   Bicarbonate [extracellular space] + 5Beta-Cholestane-3Alpha,7Alpha,12Alpha,24S,25-Pentol [cytosol] ⇌ Bicarbonate [cytosol] + 5Beta-Cholestane-3Alpha,7Alpha,12Alpha,24S,25-Pentol [extracellular space]
   Evidence: PMID 9334206
   Note: These data indicate that oatp-mediated taurocholate transport is Na+-independent, saturable, and accompanied by HCO3- exchange. We conclude that organic anion/base exchange is an important, potentially regulatable component of oatp function.

339. Malonate Transport, Antiport with Bicarbonate (HC00319t2)
   Bicarbonate [extracellular space] + Malonate [cytosol] ⇌ Bicarbonate [cytosol] + Malonate [extracellular space]
   Evidence: PMID 3627105
   Note: Competitive inhibition of malonate uptake by eosin and inorganic anions, strongly implies that a common route exists for both inorganic anions and organic dianions, namely the anion-exchange Band 3 protein. 14C-Malonate which is nonmetabolized in the erythrocyte, could be a useful probe for monitoring anion-exchange in reconstituted Band 3 systems.

340. HMR 7903 (HMR_7903)
   Malonate [cytosol] ⇌ Malonate [extracellular space]

341. Chenodeoxycholic acid 3-sulfate transport via bicarbonate countertransport (HC02220t)
   Bicarbonate [cytosol] + Sulfochenodeoxycholate [extracellular space] ⇌ Bicarbonate [extracellular space] + Sulfochenodeoxycholate [cytosol]
   Genes: SLCO1B3 or SLCO1B1
   Evidence: PMID 19131563
   Note: Sulfated bile acids are taken up by OATP family transporters into hepatocytes.

342. Glycochenodeoxycholic acid 3-sulfate via bicarbonate countertransport (GCDCA3St)
   Bicarbonate [cytosol] + Glycochenodeoxycholic acid 3-sulfate [extracellular space] ⇌ Bicarbonate [extracellular space] + Glycochenodeoxycholic acid 3-sulfate [cytosol]
   Genes: SLCO1B3 or SLCO1B1
   Evidence: PMID 19131563
   Note: Sulfated bile acids are taken up by OATP family transporters into hepatocytes.

343. Glycodeoxycholic acid 3-sulfate via bicarbonate countertransport (GDCA3St)
   Bicarbonate [cytosol] + Glycodeoxycholic acid 3-sulfate [extracellular space] ⇌ Bicarbonate [extracellular space] + Glycodeoxycholic acid 3-sulfate [cytosol]
   Genes: SLCO1B3 or SLCO1B1
   Evidence: PMID 19131563
   Note: Sulfated bile acids are taken up by OATP family transporters into hepatocytes.

344. Glycoursodeoxycholic acid 3-sulfate via bicarbonate countertransport (GUDCA3St)
   Bicarbonate [cytosol] + Glycoursodeoxycholic acid 3-sulfate [extracellular space] ⇌ Bicarbonate [extracellular space] + Glycoursodeoxycholic acid 3-sulfate [cytosol]
   Genes: SLCO1B3 or SLCO1B1
   Evidence: PMID 19131563
   Note: Sulfated bile acids are taken up by OATP family transporters into hepatocytes.

345. Lithocholic acid 3-sulfate transport via bicarbonate countertransport (LCA3St)
   Bicarbonate [cytosol] + Lithocholic acid 3-sulfate [extracellular space] ⇌ Bicarbonate [extracellular space] + Lithocholic acid 3-sulfate [cytosol]
   Genes: SLCO1B3 or SLCO1B1
   Evidence: PMID 19131563
   Note: Sulfated bile acids are taken up by OATP family transporters into hepatocytes.

346. Taurocholic acid 3-sulfate transport via bicarbonate countertransport (TCA3St)
   Bicarbonate [cytosol] + Taurocholic acid 3-sulfate [extracellular space] ⇌ Bicarbonate [extracellular space] + Taurocholic acid 3-sulfate [cytosol]
   Genes: SLCO1B3 or SLCO1B1
   Evidence: PMID 19131563
   Note: Sulfated bile acids are taken up by OATP family transporters into hepatocytes.

347. Taurochenodeoxycholic acid 3-sulfate transport via bicarbonate countertransport (TCDCA3St)
   Bicarbonate [cytosol] + Taurochenodeoxycholic acid 3-sulfate [extracellular space] ⇌ Bicarbonate [extracellular space] + Taurochenodeoxycholic acid 3-sulfate [cytosol]
   Genes: SLCO1B3 or SLCO1B1
   Evidence: PMID 19131563
   Note: Sulfated bile acids are taken up by OATP family transporters into hepatocytes.

348. Taurodeoxycholic acid 3-sulfate transport via bicarbonate countertransport (TDCA3St)
   Bicarbonate [cytosol] + Taurodeoxycholic acid 3-sulfate [extracellular space] ⇌ Bicarbonate [extracellular space] + Taurodeoxycholic acid 3-sulfate [cytosol]
   Genes: SLCO1B3 or SLCO1B1
   Evidence: PMID 19131563
   Note: Sulfated bile acids are taken up by OATP family transporters into hepatocytes.

349. Tauroursodeoxycholic acid 3-sulfate transport via bicarbonate countertransport (TUDCA3St)
   Bicarbonate [cytosol] + Tauroursodeoxycholic acid 3-sulfate [extracellular space] ⇌ Bicarbonate [extracellular space] + Tauroursodeoxycholic acid 3-sulfate [cytosol]
   Genes: SLCO1B3 or SLCO1B1
   Evidence: PMID 19131563
   Note: Sulfated bile acids are taken up by OATP family transporters into hepatocytes.

350. Ursodeoxycholic acid 3-sulfate transport via bicarbonate countertransport (UDCA3St)
   Bicarbonate [cytosol] + Ursodeoxycholic acid 3-sulfate [extracellular space] ⇌ Bicarbonate [extracellular space] + Ursodeoxycholic acid 3-sulfate [cytosol]
   Genes: SLCO1B3 or SLCO1B1
   Evidence: PMID 19131563
   Note: Sulfated bile acids are taken up by OATP family transporters into hepatocytes.

351. Serotonin Transport by Ent4 (SRTNENT4tc)
   H+ [extracellular space] + Serotonin [extracellular space] ⇌ H+ [cytosol] + Serotonin [cytosol]
   Genes: SLC29A4

352. Organic Anion Transporter 5 Utilized Transport (r2369)
   Prostaglandin I2 [extracellular space] ⇌ Prostaglandin I2 [cytosol]
   Genes: SLC22A10
   Evidence: PMID 11023036, 12739169, 12856180, 12883891, 1554704, 18021224, 4553030, 793184, 8725559, 8781017

353. Formation of Prostaglandin I2 (PROSTGI2c)
   Prostaglandin I2 ⇌ 15-Keto-Prostaglandin F2A  (cytosol)
   Evidence: PMID 21962087
   Note: smiley solution for gap filling. Removed water from reactant side for mass balance.

354. Organic Anion Transporter 5 Utilized Transport (r2368)
   Prostaglandin H2 [extracellular space] ⇌ Prostaglandin H2 [cytosol]
   Genes: SLC22A10
   Evidence: PMID 11023036, 12739169, 12856180, 12883891, 1554704, 18021224, 4553030, 793184, 8725559, 8781017

355. Organic Anion Transporter 5 Utilized Transport (r2363)
   Prostaglandin E1 [extracellular space] ⇌ Prostaglandin E1 [cytosol]
   Genes: SLC22A10
   Evidence: PMID 11023036, 12739169, 12856180, 12883891, 1554704, 18021224, 4553030, 793184, 8725559, 8781017

356. Organic Anion Transporter 5 Utilized Transport (r2361)
   Prostaglandin D2 [extracellular space] ⇌ Prostaglandin D2 [cytosol]
   Genes: SLC22A10
   Evidence: PMID 11023036, 12739169, 12856180, 12883891, 1554704, 18021224, 4553030, 793184, 8725559, 8781017

357. Transport of 6-Oxo-Prostaglandin F1Alpha, Lactate Antiport (CE0955te)
   (S)-Lactate [extracellular space] + 6-Oxo-Prostaglandin F1Alpha [cytosol] ⇌ (S)-Lactate [cytosol] + 6-Oxo-Prostaglandin F1Alpha [extracellular space]
   Evidence: PMID 11997326

358. Transport of 15-Deoxy-Pgd2, Antiport with Lactate (CE5304t)
   (S)-Lactate [extracellular space] + 15-Deoxy-Pgd2 [cytosol] ⇌ (S)-Lactate [cytosol] + 15-Deoxy-Pgd2 [extracellular space]
   Evidence: PMID 11997326

359. L-Lactate Reversible Transport via Proton Symport (L_LACt2r)
   H+ [extracellular space] + (S)-Lactate [extracellular space] ⇌ H+ [cytosol] + (S)-Lactate [cytosol]
   Genes: SLC16A7 or SLC16A8 or SLC16A1 or SLC16A3 or BSG
   Evidence: PMID 10493836, 10510291, 11101640, 11827462, 12739169, 7835905, 8476015, 9425115, 9508842, 9649795, 9786900, 9824713

360. Pyruvate Transport by Smct1 (PYRSMCT1)
   Sodium [extracellular space] + Pyruvate [extracellular space] ⇌ Pyruvate [cytosol] + Sodium [cytosol]
   Genes: SLC5A8

361. Transport of Pyruvate Reversible via Proton Symport (PYRt2r)
   H+ [extracellular space] + Pyruvate [extracellular space] ⇌ H+ [cytosol] + Pyruvate [cytosol]
   Genes: SLC16A3 or SLC16A7 or SLC16A1
   Evidence: PMID 10510291, 11101640, 12739169, 7835905, 8476015, 9425115, 9508842, 9649795, 9786900, 9824713

362. Butyrate Transport by Smct1 (BUTSMCT1)
   Sodium [extracellular space] + Butyrate [extracellular space] ⇌ Sodium [cytosol] + Butyrate [cytosol]
   Genes: SLC5A8

363. Butyrate Transport via Proton Symport, Reversible (BUTt2r)
   H+ [extracellular space] + Butyrate [extracellular space] ⇌ H+ [cytosol] + Butyrate [cytosol]
   Genes: SLC16A1
   Evidence: PMID 10510291, 11827462, 12739169, 7835905, 8476015, 9508842, 9649795, 9824713

364. HMR_0155
   Butyrate [extracellular space] ⇌ Butyrate [cytosol]
   Genes: SLC27A6 or FABP3 or SLC27A1 or CD36 or SLC27A3 or FABP2 or FABP1 or FABP7 or FABP5 or SLC27A4 or FABP6 or FABP4 or FABP12 or FABP9

365. Organic Anion Transporter 5 Utilized Transport (r2346)
   W-Hydroxyl Arachidonic Acid [extracellular space] ⇌ W-Hydroxyl Arachidonic Acid [cytosol]
   Genes: SLC22A10
   Evidence: PMID 11023036, 12739169, 12856180, 12883891, 1554704, 18021224, 4553030, 793184, 8725559, 8781017

366. Dopa Transport by Ent4 (DOPAENT4tc)
   H+ [extracellular space] + Dopamine [extracellular space] ⇌ H+ [cytosol] + Dopamine [cytosol]
   Genes: SLC29A4

367. Phosphate Transport In/Out via Na+ Symporter (PIt8)
   1.5 Sodium [extracellular space] + Orthophosphate [extracellular space] ⇌ Orthophosphate [cytosol] + 1.5 Sodium [cytosol]
   Genes: SLC20A1 or SLC20A2
   Evidence: PMID 12759754